Saccharomyces cerevisiae_ActSeekN--2459.900716071449-2881.031673918169 (SandraCastilloPriego/CarveFungi): Valine, leucine and isoleucine biosynthesis
Organism: Saccharomyces cerevisiae
7 reactions and 6 genes.
The model file names no subsystems; reactions are grouped by the subsystem or pathway that their identifiers have in BiGG, VMH, KEGG or MetaCyc, so a group may be only a fragment of its pathway.

1. (2R,3S)-3-isopropylmalate:NAD+ oxidoreductase (1.1.1.85)_1
   3-carboxy-2-hydroxy-4-methylpentanoate + NAD(1-) => 3-carboxy-4-methyl-2-oxopentanoate + H+ + NADH(2-)  (cytosol)
   Genes: NP_009911.2
   KEGG R04426

2. pyruvate:2-oxobutanoate acetaldehydetransferase (decarboxylating) (2.2.1.6)_1
   2-oxobutanoate + H+ + pyruvate => (S)-2-acetyl-2-hydroxybutanoate + CO2  (mitochondrion)
   Genes: NP_009918.1
   KEGG R08648

3. acetyl-CoA:3-methyl-2-oxobutanoate C-acetyltransferase (thioester-hydrolysing. carboxymethyl-forming);3-Carboxy-3-hydroxy-4-methylpentanoate 3-methyl-2-oxobutanoate-lyase (CoA-acetylating) (2.3.3.13)_1
   3-methyl-2-oxobutanoate + acetyl-CoA(4-) + H2O => 3-carboxy-3-hydroxy-4-methylpentanoate + coenzyme A(4-)  (cytosol)
   Genes: NP_014295.1
   KEGG R01213

4. 2-Isopropylmalate hydro-lyase (4.2.1.33)_1
   3-carboxy-3-hydroxy-4-methylpentanoate <=> 2-isopropylmaleate(2-) + H2O + H+  (cytosol)
   Genes: NP_011506.1
   KEGG R03968

5. (R)-2.3-Dihydroxy-3-methylbutanoate hydro-lyase (4.2.1.9)_1
   (R)-2,3-dihydroxy-3-methylbutanoate => 3-methyl-2-oxobutanoate + H2O  (mitochondrion)
   Genes: NP_012550.1
   KEGG R04441

6. acetyl-CoA:3-methyl-2-oxobutanoate C-acetyltransferase (thioester-hydrolysing. carboxymethyl-forming);3-Carboxy-3-hydroxy-4-methylpentanoate 3-methyl-2-oxobutanoate-lyase (CoA-acetylating) (2.3.3.13)_1
   3-methyl-2-oxobutanoate + acetyl-CoA(4-) + H2O => 3-Carboxy-3-hydroxy-4-methylpentanoate + coenzyme A(4-)  (mitochondrion)
   Genes: NP_014751.1
   KEGG R01213

7. (R)-2.3-Dihydroxy-3-methylpentanoate hydro-lyase (4.2.1.9)_1
   (2R,3R)-2,3-dihydroxy-3-methylpentanoate => (S)-3-methyl-2-oxopentanoate + H2O  (mitochondrion)
   Genes: NP_012550.1
   KEGG R05070

Genes: NP_009911.2, NP_009918.1, NP_014295.1, NP_014751.1, NP_011506.1, NP_012550.1